Pathway: Biosynthesis of secondary metabolites - Streptomyces cavourensis (part 1 of 3)
KEGG pathway scav01110
Organism: Streptomyces cavourensis (Prokaryotes > Bacteria > Actinomycetota > Streptomyces)
The steps and any description are KEGG's general ones. This genome's genes are matched to them by orthology.
Class: Pathway map

[Valine/isoleucine biosynthesis, pyruvate => valine / 2-oxobutanoate => isoleucine (module M00019, complete in this genome)]
1) Pyruvate <=> (S)-2-Acetolactate. (S)-2-Acetolactate + CO2 <=> 2 Pyruvate (R00226, EC 2.2.1.6). Catalysed by acetolactate synthase I/II/III large subunit: CVT27_10350, CVT27_24870; acetolactate synthase I/III small subunit: CVT27_24875.
2) (S)-2-Acetolactate <=> 3-Hydroxy-3-methyl-2-oxobutanoic acid (R05071, EC 1.1.1.86). Catalysed by ketol-acid reductoisomerase: CVT27_24880.
3) 3-Hydroxy-3-methyl-2-oxobutanoic acid <=> (R)-2,3-Dihydroxy-3-methylbutanoate. (R)-2,3-Dihydroxy-3-methylbutanoate + NADP+ <=> 3-Hydroxy-3-methyl-2-oxobutanoic acid + NADPH + H+ (R04440, EC 1.1.1.86). Catalysed by ketol-acid reductoisomerase: CVT27_24880.
Alternative to steps 2-3: (S)-2-Acetolactate => (R)-2,3-Dihydroxy-3-methylbutanoate. (R)-2,3-Dihydroxy-3-methylbutanoate + NADP+ <=> (S)-2-Acetolactate + NADPH + H+ (R04439, EC 1.1.1.86). Catalysed by ketol-acid reductoisomerase: CVT27_24880.
4) (R)-2,3-Dihydroxy-3-methylbutanoate <=> 3-Methyl-2-oxobutanoic acid. (R)-2,3-Dihydroxy-3-methylbutanoate <=> 3-Methyl-2-oxobutanoic acid + H2O (R04441, EC 4.2.1.9). Catalysed by dihydroxy-acid dehydratase: CVT27_13740.
5) 3-Methyl-2-oxobutanoic acid <=> L-Valine. L-Valine + 2-Oxoglutarate <=> 3-Methyl-2-oxobutanoic acid + L-Glutamate (R01214, EC 2.6.1.42). Catalysed by branched-chain amino acid aminotransferase: CVT27_04275, CVT27_24955.
6) New starting compound: 2-Oxobutanoate <=> (S)-2-Aceto-2-hydroxybutanoate. Pyruvate + 2-Oxobutanoate <=> (S)-2-Aceto-2-hydroxybutanoate + CO2 (R08648, EC 2.2.1.6). Catalysed by acetolactate synthase I/II/III large subunit: CVT27_10350, CVT27_24870; acetolactate synthase I/III small subunit: CVT27_24875.
7) (S)-2-Aceto-2-hydroxybutanoate <=> (R)-3-Hydroxy-3-methyl-2-oxopentanoate (R05069, EC 1.1.1.86). Catalysed by ketol-acid reductoisomerase: CVT27_24880.
8) (R)-3-Hydroxy-3-methyl-2-oxopentanoate <=> (R)-2,3-Dihydroxy-3-methylpentanoate. (R)-2,3-Dihydroxy-3-methylpentanoate + NADP+ <=> (R)-3-Hydroxy-3-methyl-2-oxopentanoate + NADPH + H+ (R05068, EC 1.1.1.86). Catalysed by ketol-acid reductoisomerase: CVT27_24880.
9) (R)-2,3-Dihydroxy-3-methylpentanoate <=> (S)-3-Methyl-2-oxopentanoic acid. (R)-2,3-Dihydroxy-3-methylpentanoate <=> (S)-3-Methyl-2-oxopentanoic acid + H2O (R05070, EC 4.2.1.9). Catalysed by dihydroxy-acid dehydratase: CVT27_13740.
10) (S)-3-Methyl-2-oxopentanoic acid <=> L-Isoleucine. L-Isoleucine + 2-Oxoglutarate <=> (S)-3-Methyl-2-oxopentanoic acid + L-Glutamate (R02199, EC 2.6.1.42). Catalysed by branched-chain amino acid aminotransferase: CVT27_04275, CVT27_24955.

[Histidine biosynthesis, PRPP => histidine (module M00026, complete in this genome)]
1) 5-Phospho-alpha-D-ribose 1-diphosphate <=> 1-(5-Phospho-D-ribosyl)-ATP. 1-(5-Phospho-D-ribosyl)-ATP + Diphosphate <=> ATP + 5-Phospho-alpha-D-ribose 1-diphosphate (R01071, EC 2.4.2.17). Catalysed by ATP phosphoribosyltransferase: CVT27_03805.
2) 1-(5-Phospho-D-ribosyl)-ATP <=> Phosphoribosyl-AMP. 1-(5-Phospho-D-ribosyl)-ATP + H2O <=> Phosphoribosyl-AMP + Diphosphate (R04035, EC 3.6.1.31). Catalysed by phosphoribosyl-ATP pyrophosphohydrolase: CVT27_03810.
3) Phosphoribosyl-AMP <=> 5-(5-Phospho-D-ribosylaminoformimino)-1-(5-phosphoribosyl)-imidazole-4-carboxamide. Phosphoribosyl-AMP + H2O <=> 5-(5-Phospho-D-ribosylaminoformimino)-1-(5-phosphoribosyl)-imidazole-4-carboxamide (R04037, EC 3.5.4.19). Catalysed by phosphoribosyl-AMP cyclohydrolase: CVT27_06885.
4) 5-(5-Phospho-D-ribosylaminoformimino)-1-(5-phosphoribosyl)-imidazole-4-carboxamide <=> N-(5'-Phospho-D-1'-ribulosylformimino)-5-amino-1-(5''-phospho-D-ribosyl)-4-imidazolecarboxamide (R04640, EC 5.3.1.16). Catalysed by phosphoribosyl isomerase A: CVT27_06920.
5) N-(5'-Phospho-D-1'-ribulosylformimino)-5-amino-1-(5''-phospho-D-ribosyl)-4-imidazolecarboxamide <=> D-erythro-1-(Imidazol-4-yl)glycerol 3-phosphate. N-(5'-Phospho-D-1'-ribulosylformimino)-5-amino-1-(5''-phospho-D-ribosyl)-4-imidazolecarboxamide + L-Glutamine <=> D-erythro-1-(Imidazol-4-yl)glycerol 3-phosphate + 1-(5'-Phosphoribosyl)-5-amino-4-imidazolecarboxamide + L-Glutamate (R04558, EC 4.3.2.10). Catalysed by imidazole glycerol-phosphate synthase subunit HisF: CVT27_06910; imidazole glycerol-phosphate synthase subunit HisH: CVT27_06925.
6) D-erythro-1-(Imidazol-4-yl)glycerol 3-phosphate <=> 3-(Imidazol-4-yl)-2-oxopropyl phosphate. D-erythro-1-(Imidazol-4-yl)glycerol 3-phosphate <=> 3-(Imidazol-4-yl)-2-oxopropyl phosphate + H2O (R03457, EC 4.2.1.19). Catalysed by imidazoleglycerol-phosphate dehydratase: CVT27_06930.
7) 3-(Imidazol-4-yl)-2-oxopropyl phosphate <=> L-Histidinol phosphate. L-Histidinol phosphate + 2-Oxoglutarate <=> 3-(Imidazol-4-yl)-2-oxopropyl phosphate + L-Glutamate (R03243, EC 2.6.1.9). Catalysed by histidinol-phosphate aminotransferase: CVT27_06000, CVT27_06935, hisC (CVT27_16590).
8) L-Histidinol phosphate <=> L-Histidinol. L-Histidinol phosphate + H2O <=> L-Histidinol + Orthophosphate (R03013, EC 3.1.3.15). Catalysed by histidinol-phosphatase: hisN (CVT27_23185).
9) L-Histidinol <=> L-Histidinal. L-Histidinol + NAD+ <=> L-Histidinal + NADH + H+ (R03012, EC 1.1.1.23). Catalysed by histidinol dehydrogenase: hisD (CVT27_06940).
10) L-Histidinal <=> L-Histidine. L-Histidinal + H2O + NAD+ <=> L-Histidine + NADH + H+ (R01163, EC 1.1.1.23). Catalysed by histidinol dehydrogenase: hisD.

[Heme biosynthesis, plants and bacteria, glutamate => heme (module M00121, complete in this genome)]
1) L-Glutamate <=> L-Glutamyl-tRNA(Glu). tRNA(Glu) + L-Glutamate + ATP <=> L-Glutamyl-tRNA(Glu) + Diphosphate + AMP (R05578, EC 6.1.1.17). Catalysed by glutamyl-tRNA synthetase: CVT27_25210.
2) L-Glutamyl-tRNA(Glu) <=> (S)-4-Amino-5-oxopentanoate. L-Glutamyl-tRNA(Glu) + NADPH + H+ <=> (S)-4-Amino-5-oxopentanoate + tRNA(Glu) + NADP+ (R04109, EC 1.2.1.70). Catalysed by glutamyl-tRNA reductase: CVT27_13620.
3) (S)-4-Amino-5-oxopentanoate <=> 5-Aminolevulinate. 5-Aminolevulinate <=> (S)-4-Amino-5-oxopentanoate (R02272, EC 5.4.3.8). Catalysed by glutamate-1-semialdehyde 2,1-aminomutase: hemL (CVT27_13455).
4) 5-Aminolevulinate <=> Porphobilinogen. 2 5-Aminolevulinate <=> Porphobilinogen + 2 H2O (R00036, EC 4.2.1.24). Catalysed by porphobilinogen synthase: CVT27_13605.
5) Porphobilinogen <=> Hydroxymethylbilane. 4 Porphobilinogen + H2O <=> Hydroxymethylbilane + 4 Ammonia (R00084, EC 2.5.1.61). Catalysed by hydroxymethylbilane synthase: CVT27_13615.
6) Hydroxymethylbilane <=> Uroporphyrinogen III. Hydroxymethylbilane <=> Uroporphyrinogen III + H2O (R03165, EC 4.2.1.75). Catalysed by uroporphyrinogen-III synthase: CVT27_11350; uroporphyrinogen III methyltransferase / synthase: CVT27_13610.
7) Uroporphyrinogen III <=> Coproporphyrinogen III. Uroporphyrinogen III <=> Coproporphyrinogen III + 4 CO2 (R03197, EC 4.1.1.37). Catalysed by uroporphyrinogen decarboxylase: CVT27_27365.
8) Coproporphyrinogen III <=> Protoporphyrinogen IX. Coproporphyrinogen III + 2 S-Adenosyl-L-methionine <=> Protoporphyrinogen IX + 2 CO2 + 2 L-Methionine + 2 5'-Deoxyadenosine (R06895, EC 1.3.98.3). Catalysed by oxygen-independent coproporphyrinogen III oxidase: CVT27_30080.
9) Protoporphyrinogen IX <=> Protoporphyrin. Protoporphyrinogen IX + 3 Oxygen <=> Protoporphyrin + 3 Hydrogen peroxide (R03222, EC 1.3.3.4). Catalysed by protoporphyrinogen/coproporphyrinogen III oxidase: CVT27_01345, hemG (CVT27_27380).
10) Protoporphyrin <=> Heme. Protoporphyrin + Fe2+ <=> Heme + 2 H+ (R00310, EC 4.98.1.1). Catalysed by protoporphyrin/coproporphyrin ferrochelatase: CVT27_26540.

[Riboflavin biosynthesis, plants and bacteria, GTP => riboflavin/FMN/FAD (module M00125, complete in this genome)]
1) GTP <=> 2,5-Diamino-6-(5-phospho-D-ribosylamino)pyrimidin-4(3H)-one. GTP + 4 H2O <=> Formate + 2,5-Diamino-6-(5-phospho-D-ribosylamino)pyrimidin-4(3H)-one + 2 Orthophosphate (R00425, EC 3.5.4.25). Catalysed by GTP cyclohydrolase II: CVT27_09180; 3,4-dihydroxy 2-butanone 4-phosphate synthase / GTP cyclohydrolase II: CVT27_03820.
2) 2,5-Diamino-6-(5-phospho-D-ribosylamino)pyrimidin-4(3H)-one <=> 5-Amino-6-(5'-phosphoribosylamino)uracil. 2,5-Diamino-6-(5-phospho-D-ribosylamino)pyrimidin-4(3H)-one + H2O <=> 5-Amino-6-(5'-phosphoribosylamino)uracil + Ammonia (R03459, EC 3.5.4.26). Catalysed by diaminohydroxyphosphoribosylaminopyrimidine deaminase / 5-amino-6-(5-phosphoribosylamino)uracil reductase: ribD (CVT27_03835).
3) 5-Amino-6-(5'-phosphoribosylamino)uracil <=> 5-Amino-6-(5'-phospho-D-ribitylamino)uracil. 5-Amino-6-(5'-phospho-D-ribitylamino)uracil + NADP+ <=> 5-Amino-6-(5'-phosphoribosylamino)uracil + NADPH + H+ (R03458, EC 1.1.1.193). Catalysed by diaminohydroxyphosphoribosylaminopyrimidine deaminase / 5-amino-6-(5-phosphoribosylamino)uracil reductase: ribD.
4) 5-Amino-6-(5'-phospho-D-ribitylamino)uracil <=> 5-Amino-6-(1-D-ribitylamino)uracil. 5-Amino-6-(5'-phospho-D-ribitylamino)uracil + H2O <=> 5-Amino-6-(1-D-ribitylamino)uracil + Orthophosphate (R07280, EC 3.1.3.104). Catalysed by FMN hydrolase / 5-amino-6-(5-phospho-D-ribitylamino)uracil phosphatase: CVT27_19550.
5) New starting compound: D-Ribulose 5-phosphate <=> L-3,4-Dihydroxybutan-2-one 4-phosphate. D-Ribulose 5-phosphate <=> L-3,4-Dihydroxybutan-2-one 4-phosphate + Formate (R07281, EC 4.1.99.12). Catalysed by 3,4-dihydroxy 2-butanone 4-phosphate synthase / GTP cyclohydrolase II: CVT27_03820.
6) 5-Amino-6-(1-D-ribitylamino)uracil + L-3,4-Dihydroxybutan-2-one 4-phosphate <=> 6,7-Dimethyl-8-(D-ribityl)lumazine. 5-Amino-6-(1-D-ribitylamino)uracil + L-3,4-Dihydroxybutan-2-one 4-phosphate <=> 6,7-Dimethyl-8-(D-ribityl)lumazine + 2 H2O + Orthophosphate (R04457, EC 2.5.1.78). Catalysed by 6,7-dimethyl-8-ribityllumazine synthase: CVT27_03815.
7) 6,7-Dimethyl-8-(D-ribityl)lumazine <=> Riboflavin. 2 6,7-Dimethyl-8-(D-ribityl)lumazine <=> Riboflavin + 5-Amino-6-(1-D-ribitylamino)uracil (R00066, EC 2.5.1.9). Catalysed by riboflavin synthase: CVT27_03830.
8) Riboflavin <=> FMN. ATP + Riboflavin <=> ADP + FMN (R00549, EC 2.7.1.26). Catalysed by riboflavin kinase / FMN adenylyltransferase: CVT27_25795.
9) FMN <=> FAD. ATP + FMN <=> Diphosphate + FAD (R00161, EC 2.7.7.2). Catalysed by riboflavin kinase / FMN adenylyltransferase: CVT27_25795.

[C5 isoprenoid biosynthesis, non-mevalonate pathway (module M00096, complete in this genome)]
1) D-Glyceraldehyde 3-phosphate + Pyruvate <=> 1-Deoxy-D-xylulose 5-phosphate. Pyruvate + D-Glyceraldehyde 3-phosphate <=> 1-Deoxy-D-xylulose 5-phosphate + CO2 (R05636, EC 2.2.1.7). Catalysed by 1-deoxy-D-xylulose-5-phosphate synthase: CVT27_24420, dxs (CVT27_27320).
2) 1-Deoxy-D-xylulose 5-phosphate <=> 2-C-Methyl-D-erythritol 4-phosphate. 2-C-Methyl-D-erythritol 4-phosphate + NADP+ <=> 1-Deoxy-D-xylulose 5-phosphate + NADPH + H+ (R05688, EC 1.1.1.267). Catalysed by 1-deoxy-D-xylulose-5-phosphate reductoisomerase: CVT27_25710.
3) 2-C-Methyl-D-erythritol 4-phosphate <=> 4-(Cytidine 5'-diphospho)-2-C-methyl-D-erythritol. 2-C-Methyl-D-erythritol 4-phosphate + CTP <=> 4-(Cytidine 5'-diphospho)-2-C-methyl-D-erythritol + Diphosphate (R05633, EC 2.7.7.60). Catalysed by 2-C-methyl-D-erythritol 4-phosphate cytidylyltransferase: CVT27_18400.
4) 4-(Cytidine 5'-diphospho)-2-C-methyl-D-erythritol <=> 2-Phospho-4-(cytidine 5'-diphospho)-2-C-methyl-D-erythritol. 4-(Cytidine 5'-diphospho)-2-C-methyl-D-erythritol + ATP <=> 2-Phospho-4-(cytidine 5'-diphospho)-2-C-methyl-D-erythritol + ADP (R05634, EC 2.7.1.148). Catalysed by 4-diphosphocytidyl-2-C-methyl-D-erythritol kinase: CVT27_12455.
5) 2-Phospho-4-(cytidine 5'-diphospho)-2-C-methyl-D-erythritol <=> 2-C-Methyl-D-erythritol 2,4-cyclodiphosphate. 2-Phospho-4-(cytidine 5'-diphospho)-2-C-methyl-D-erythritol <=> 2-C-Methyl-D-erythritol 2,4-cyclodiphosphate + CMP (R05637, EC 4.6.1.12). Catalysed by 2-C-methyl-D-erythritol 2,4-cyclodiphosphate synthase: CVT27_18405.
6) 2-C-Methyl-D-erythritol 2,4-cyclodiphosphate <=> 1-Hydroxy-2-methyl-2-butenyl 4-diphosphate. 2-C-Methyl-D-erythritol 2,4-cyclodiphosphate + 2 Reduced ferredoxin <=> 1-Hydroxy-2-methyl-2-butenyl 4-diphosphate + H2O + 2 Oxidized ferredoxin (R08689, EC 1.17.7.1). Catalysed by (E)-4-hydroxy-3-methylbut-2-enyl-diphosphate synthase: CVT27_24425, CVT27_25720. Alternatively: 1-Hydroxy-2-methyl-2-butenyl 4-diphosphate + H2O + Oxidized flavodoxin <=> 2-C-Methyl-D-erythritol 2,4-cyclodiphosphate + Reduced flavodoxin (R10859, EC 1.17.7.3). Catalysed by (E)-4-hydroxy-3-methylbut-2-enyl-diphosphate synthase: CVT27_24425, CVT27_25720.
7) 1-Hydroxy-2-methyl-2-butenyl 4-diphosphate <=> Isopentenyl diphosphate. 1-Hydroxy-2-methyl-2-butenyl 4-diphosphate + 2 Reduced ferredoxin + 2 H+ <=> Isopentenyl diphosphate + 2 Oxidized ferredoxin + H2O (R05884, EC 1.17.7.4). Catalysed by 4-hydroxy-3-methylbut-2-en-1-yl diphosphate reductase: CVT27_10275, CVT27_22405, ispH (CVT27_24410).
8) Isopentenyl diphosphate <=> Dimethylallyl diphosphate (R01123, EC 5.3.3.2). Catalysed by isopentenyl-diphosphate Delta-isomerase: CVT27_29960.

[Siroheme biosynthesis, glutamyl-tRNA => siroheme (module M00846, complete in this genome)]
1) L-Glutamyl-tRNA(Glu) <=> (S)-4-Amino-5-oxopentanoate. Reaction R04109 (CVT27_13620), as in step 2 of module M00121.
2) (S)-4-Amino-5-oxopentanoate <=> 5-Aminolevulinate. Reaction R02272 (hemL), as in step 3 of module M00121.
3) 5-Aminolevulinate <=> Porphobilinogen. Reaction R00036 (CVT27_13605), as in step 4 of module M00121.
4) Porphobilinogen <=> Hydroxymethylbilane. Reaction R00084 (CVT27_13615), as in step 5 of module M00121.
5) Hydroxymethylbilane <=> Uroporphyrinogen III. Reaction R03165 (CVT27_11350, CVT27_13610), as in step 6 of module M00121.
6) Uroporphyrinogen III <=> Precorrin 2. 2 S-Adenosyl-L-methionine + Uroporphyrinogen III <=> 2 S-Adenosyl-L-homocysteine + Precorrin 2 (R03194, EC 2.1.1.107). Catalysed by uroporphyrin-III C-methyltransferase / precorrin-2 dehydrogenase / sirohydrochlorin ferrochelatase: cobA (CVT27_04335); uroporphyrinogen III methyltransferase / synthase: CVT27_13610.
7) Precorrin 2 <=> Sirohydrochlorin. Precorrin 2 + NAD+ <=> Sirohydrochlorin + NADH + H+ (R03947, EC 1.3.1.76). Catalysed by uroporphyrin-III C-methyltransferase / precorrin-2 dehydrogenase / sirohydrochlorin ferrochelatase: cobA.
8) Sirohydrochlorin <=> Siroheme. Siroheme + 2 H+ <=> Fe2+ + Sirohydrochlorin (R02864, EC 4.99.1.4). Catalysed by uroporphyrin-III C-methyltransferase / precorrin-2 dehydrogenase / sirohydrochlorin ferrochelatase: cobA.

[Glyoxylate cycle (module M00012, complete in this genome)]
1) Acetyl-CoA + Oxaloacetate <=> Citrate. Citrate + CoA <=> Acetyl-CoA + H2O + Oxaloacetate (R00351, EC 2.3.3.1, 2.3.3.5). Catalysed by citrate synthase: CVT27_10105, CVT27_14200, CVT27_19600, CVT27_26445, CVT27_26450, CVT27_30535.
2) Citrate <=> cis-Aconitate. Citrate <=> cis-Aconitate + H2O (R01325, EC 4.2.1.3). Catalysed by aconitate hydratase: acnA (CVT27_14205), acnA (CVT27_27265).
3) cis-Aconitate <=> Isocitrate. Isocitrate <=> cis-Aconitate + H2O (R01900, EC 4.2.1.3). Catalysed by aconitate hydratase: acnA.
4) Isocitrate <=> Glyoxylate. Isocitrate <=> Succinate + Glyoxylate (R00479, EC 4.1.3.1). Catalysed by isocitrate/methylisocitrate lyase: CVT27_00855.
5) Acetyl-CoA + Glyoxylate <=> (S)-Malate. (S)-Malate + CoA <=> Acetyl-CoA + H2O + Glyoxylate (R00472, EC 2.3.3.9). Catalysed by malate synthase: CVT27_00850, CVT27_28280.
6) (S)-Malate <=> Oxaloacetate. (S)-Malate + NAD+ <=> Oxaloacetate + NADH + H+ (R00342, EC 1.1.1.37). Catalysed by malate dehydrogenase: CVT27_21355.

[Threonine biosynthesis, aspartate => homoserine => threonine (module M00018, complete in this genome)]
1) L-Aspartate <=> 4-Phospho-L-aspartate. ATP + L-Aspartate <=> ADP + 4-Phospho-L-aspartate (R00480, EC 2.7.2.4). Catalysed by aspartate kinase: CVT27_14670.
2) 4-Phospho-L-aspartate <=> L-Aspartate 4-semialdehyde. L-Aspartate 4-semialdehyde + Orthophosphate + NADP+ <=> 4-Phospho-L-aspartate + NADPH + H+ (R02291, EC 1.2.1.11). Catalysed by aspartate-semialdehyde dehydrogenase: CVT27_09820, CVT27_14665.
3) L-Aspartate 4-semialdehyde <=> L-Homoserine. L-Homoserine + NAD+ <=> L-Aspartate 4-semialdehyde + NADH + H+ (R01773, EC 1.1.1.3). Catalysed by homoserine dehydrogenase: CVT27_23870. Alternatively: L-Homoserine + NADP+ <=> L-Aspartate 4-semialdehyde + NADPH + H+ (R01775, EC 1.1.1.3). Catalysed by homoserine dehydrogenase: CVT27_23870.
4) L-Homoserine <=> O-Phospho-L-homoserine. ATP + L-Homoserine <=> ADP + O-Phospho-L-homoserine (R01771, EC 2.7.1.39). Catalysed by homoserine kinase: CVT27_23885.
5) O-Phospho-L-homoserine <=> L-Threonine. O-Phospho-L-homoserine + H2O <=> L-Threonine + Orthophosphate (R01466, EC 4.2.3.1). Catalysed by threonine synthase: CVT27_17235, CVT27_18735, CVT27_23875.

[Lycopene biosynthesis, geranylgeranyl-PP => lycopene (module M00097, complete in this genome)]
1) Geranylgeranyl diphosphate <=> Prephytoene diphosphate. 2 Geranylgeranyl diphosphate <=> Diphosphate + Prephytoene diphosphate (R02065, EC 2.5.1.32). Catalysed by 15-cis-phytoene synthase: hpnD (CVT27_30020), CVT27_32550.
2) Prephytoene diphosphate <=> 15-cis-Phytoene. Prephytoene diphosphate <=> Diphosphate + 15-cis-Phytoene (R04218, EC 2.5.1.32). Catalysed by 15-cis-phytoene synthase: hpnD, CVT27_32550.
3) 15-cis-Phytoene <=> 15,9'-dicis-Phytofluene. Reaction R09653. No gene is listed for this step.
4) 15,9'-dicis-Phytofluene <=> 9,15,9'-tricis-zeta-Carotene. Reaction R09654. No gene is listed for this step.
5) 9,15,9'-tricis-zeta-Carotene <=> 9,9'-dicis-zeta-Carotene. Reaction R09655. No gene is listed for this step.
6) 9,9'-dicis-zeta-Carotene <=> 7,9,9'-tricis-Neurosporene. Reaction R09656. No gene is listed for this step.
7) 7,9,9'-tricis-Neurosporene <=> 7,9,7',9'-tetracis-Lycopene. Reaction R09658. No gene is listed for this step.
8) 7,9,7',9'-tetracis-Lycopene <=> Lycopene. Reaction R07512. No gene is listed for this step.
9) From the product of step 2: 15-cis-Phytoene <=> all-trans-Phytofluene. 15-cis-Phytoene + Acceptor <=> all-trans-Phytofluene + Reduced acceptor (R09692, EC 1.3.99.28, 1.3.99.29, 1.3.99.31). Catalysed by phytoene desaturase: CVT27_32555.
10) all-trans-Phytofluene <=> all-trans-zeta-Carotene. all-trans-Phytofluene + Acceptor <=> all-trans-zeta-Carotene + Reduced acceptor (R04787, EC 1.3.99.28, 1.3.99.29, 1.3.99.31). Catalysed by phytoene desaturase: CVT27_32555.
11) all-trans-zeta-Carotene <=> all-trans-Neurosporene. all-trans-zeta-Carotene + Reduced acceptor + Oxygen <=> all-trans-Neurosporene + 2 H2O + Acceptor (R04798, EC 1.3.99.26, 1.3.99.28, 1.3.99.31). Catalysed by phytoene desaturase: CVT27_32555.
12) all-trans-Neurosporene <=> Lycopene. all-trans-Neurosporene + Reduced acceptor + Oxygen <=> Lycopene + Acceptor + 2 H2O (R04800, EC 1.3.99.26, 1.3.99.31). Catalysed by phytoene desaturase: CVT27_32555.

[Ornithine-ammonia cycle (module M00978, complete in this genome)]
1) Ammonia <=> L-Glutamine. ATP + L-Glutamate + Ammonia <=> ADP + Orthophosphate + L-Glutamine (R00253, EC 6.3.1.2). Catalysed by glutamine synthetase: CVT27_02365, glnA (CVT27_07645), CVT27_07710, glnA (CVT27_07920).
2) L-Glutamine <=> Carbamoyl phosphate. 2 ATP + L-Glutamine + HCO3- + H2O <=> 2 ADP + Orthophosphate + L-Glutamate + Carbamoyl phosphate (R00575, EC 6.3.5.5). Catalysed by carbamoyl-phosphate synthase large subunit: carB (CVT27_03960), carB (CVT27_26880); carbamoyl-phosphate synthase small subunit: CVT27_03965, CVT27_26875.
3) Carbamoyl phosphate <=> L-Citrulline. Carbamoyl phosphate + L-Ornithine <=> Orthophosphate + L-Citrulline (R01398, EC 2.1.3.3). Catalysed by ornithine carbamoyltransferase: argF (CVT27_27035), CVT27_31185.
4) L-Citrulline <=> N-(L-Arginino)succinate. ATP + L-Citrulline + L-Aspartate <=> AMP + Diphosphate + N-(L-Arginino)succinate (R01954, EC 6.3.4.5). Catalysed by argininosuccinate synthase: CVT27_04430.
5) N-(L-Arginino)succinate <=> L-Arginine. N-(L-Arginino)succinate <=> Fumarate + L-Arginine (R01086, EC 4.3.2.1). Catalysed by argininosuccinate lyase: argH (CVT27_04425).
6) L-Arginine <=> CO2 + Ammonia. L-Arginine + 2 H2O <=> L-Ornithine + CO2 + 2 Ammonia (R13308, EC 3.5.3.27). Catalysed by arginine dihydrolase: CVT27_08075, CVT27_31340.

[Leucine biosynthesis, 2-oxoisovalerate => 2-oxoisocaproate (module M00432, complete in this genome)]
1) 3-Methyl-2-oxobutanoic acid + Acetyl-CoA <=> alpha-Isopropylmalate. alpha-Isopropylmalate + CoA <=> Acetyl-CoA + 3-Methyl-2-oxobutanoic acid + H2O (R01213, EC 2.3.3.13). Catalysed by 2-isopropylmalate synthase: leuA (CVT27_09250), CVT27_24980.
2) alpha-Isopropylmalate <=> (2R,3S)-3-Isopropylmalate. alpha-Isopropylmalate <=> 2-Isopropylmaleate + H2O (R03968, EC 4.2.1.33). Catalysed by 3-isopropylmalate/(R)-2-methylmalate dehydratase large subunit: leuC (CVT27_25250); 3-isopropylmalate/(R)-2-methylmalate dehydratase small subunit: leuD (CVT27_25255). Then: (2R,3S)-3-Isopropylmalate <=> 2-Isopropylmaleate + H2O (R04001, EC 4.2.1.33). Catalysed by 3-isopropylmalate/(R)-2-methylmalate dehydratase large subunit: leuC; 3-isopropylmalate/(R)-2-methylmalate dehydratase small subunit: leuD.
3) (2R,3S)-3-Isopropylmalate => 4-Methyl-2-oxopentanoate. (2R,3S)-3-Isopropylmalate + NAD+ <=> (2S)-2-Isopropyl-3-oxosuccinate + NADH + H+ (R04426, EC 1.1.1.85). Catalysed by 3-isopropylmalate dehydrogenase: CVT27_24950. Then: 4-Methyl-2-oxopentanoate + CO2 <=> (2S)-2-Isopropyl-3-oxosuccinate (R01652). Non-enzymatic.

[C10-C20 isoprenoid biosynthesis, bacteria (module M00364, complete in this genome)]
1) Dimethylallyl diphosphate + Isopentenyl diphosphate <=> Geranyl diphosphate. Dimethylallyl diphosphate + Isopentenyl diphosphate <=> Diphosphate + Geranyl diphosphate (R01658, EC 2.5.1.1). Catalysed by geranylgeranyl diphosphate synthase, type I: CVT27_23470, CVT27_24415, CVT27_30030, CVT27_31725, CVT27_32560.
2) Geranyl diphosphate + Isopentenyl diphosphate <=> trans,trans-Farnesyl diphosphate. Geranyl diphosphate + Isopentenyl diphosphate <=> Diphosphate + trans,trans-Farnesyl diphosphate (R02003, EC 2.5.1.10). Catalysed by geranylgeranyl diphosphate synthase, type I: CVT27_23470, CVT27_24415, CVT27_30030, CVT27_31725, CVT27_32560.
3) trans,trans-Farnesyl diphosphate + Isopentenyl diphosphate <=> Geranylgeranyl diphosphate. trans,trans-Farnesyl diphosphate + Isopentenyl diphosphate <=> Diphosphate + Geranylgeranyl diphosphate (R02061, EC 2.5.1.29). Catalysed by geranylgeranyl diphosphate synthase, type I: CVT27_23470, CVT27_24415, CVT27_30030, CVT27_31725, CVT27_32560.

[Lysine biosynthesis, DAP aminotransferase pathway, aspartate => lysine (module M00527, partly present)]
1) L-Aspartate <=> 4-Phospho-L-aspartate. Reaction R00480 (CVT27_14670), as in step 1 of module M00018.
2) 4-Phospho-L-aspartate <=> L-Aspartate 4-semialdehyde. Reaction R02291 (CVT27_09820, CVT27_14665), as in step 2 of module M00018.
3) L-Aspartate 4-semialdehyde <=> (2S,4S)-4-Hydroxy-2,3,4,5-tetrahydrodipicolinate. L-Aspartate 4-semialdehyde + Pyruvate <=> (2S,4S)-4-Hydroxy-2,3,4,5-tetrahydrodipicolinate + H2O (R10147, EC 4.3.3.7). Catalysed by 4-hydroxy-tetrahydrodipicolinate synthase: dapA (CVT27_06140), CVT27_25950.
4) (2S,4S)-4-Hydroxy-2,3,4,5-tetrahydrodipicolinate <=> 2,3,4,5-Tetrahydrodipicolinate. 2,3,4,5-Tetrahydrodipicolinate + NAD+ + H2O <=> (2S,4S)-4-Hydroxy-2,3,4,5-tetrahydrodipicolinate + NADH + H+ (R04198, EC 1.17.1.8). Catalysed by 4-hydroxy-tetrahydrodipicolinate reductase: CVT27_25925. Alternatively: 2,3,4,5-Tetrahydrodipicolinate + NADP+ + H2O <=> (2S,4S)-4-Hydroxy-2,3,4,5-tetrahydrodipicolinate + NADPH + H+ (R04199, EC 1.17.1.8). Catalysed by 4-hydroxy-tetrahydrodipicolinate reductase: CVT27_25925.
5) 2,3,4,5-Tetrahydrodipicolinate <=> LL-2,6-Diaminoheptanedioate. Reaction R07613. No gene is listed for this step.
6) LL-2,6-Diaminoheptanedioate <=> meso-2,6-Diaminoheptanedioate (R02735, EC 5.1.1.7). Catalysed by diaminopimelate epimerase: CVT27_26215, dapF (CVT27_28140).
7) meso-2,6-Diaminoheptanedioate <=> L-Lysine. meso-2,6-Diaminoheptanedioate <=> L-Lysine + CO2 (R00451, EC 4.1.1.20). Catalysed by diaminopimelate decarboxylase: lysA (CVT27_23865), lysA (CVT27_30320), CVT27_30870.

[Shikimate pathway, phosphoenolpyruvate + erythrose-4P => chorismate (module M00022, partly present)]
1) Phosphoenolpyruvate + D-Erythrose 4-phosphate <=> 2-Dehydro-3-deoxy-D-arabino-heptonate 7-phosphate. Phosphoenolpyruvate + D-Erythrose 4-phosphate + H2O <=> 2-Dehydro-3-deoxy-D-arabino-heptonate 7-phosphate + Orthophosphate (R01826, EC 2.5.1.54). Catalysed by 3-deoxy-7-phosphoheptulonate synthase: CVT27_07275, CVT27_08275, CVT27_15350.
2) 2-Dehydro-3-deoxy-D-arabino-heptonate 7-phosphate <=> 3-Dehydroquinate. 2-Dehydro-3-deoxy-D-arabino-heptonate 7-phosphate <=> 3-Dehydroquinate + Orthophosphate (R03083, EC 4.2.3.4). Catalysed by shikimate kinase / 3-dehydroquinate synthase: CVT27_04025.
3) 3-Dehydroquinate <=> 3-Dehydroshikimate. 3-Dehydroquinate <=> 3-Dehydroshikimate + H2O (R03084, EC 4.2.1.10). Catalysed by 3-dehydroquinate dehydratase II: aroQ (CVT27_04020).
4) 3-Dehydroshikimate <=> Shikimate. Reaction R02413. No gene is listed for this step.
5) Shikimate <=> Shikimate 3-phosphate. ATP + Shikimate <=> ADP + Shikimate 3-phosphate (R02412, EC 2.7.1.71). Catalysed by shikimate kinase / 3-dehydroquinate synthase: CVT27_04025.
6) Shikimate 3-phosphate <=> 5-O-(1-Carboxyvinyl)-3-phosphoshikimate. Phosphoenolpyruvate + Shikimate 3-phosphate <=> Orthophosphate + 5-O-(1-Carboxyvinyl)-3-phosphoshikimate (R03460, EC 2.5.1.19). Catalysed by 3-phosphoshikimate 1-carboxyvinyltransferase: aroA (CVT27_01220), aroA (CVT27_23205).
7) 5-O-(1-Carboxyvinyl)-3-phosphoshikimate <=> Chorismate. 5-O-(1-Carboxyvinyl)-3-phosphoshikimate <=> Chorismate + Orthophosphate (R01714, EC 4.2.3.5). Catalysed by chorismate synthase: aroC (CVT27_04030).

[Tryptophan biosynthesis, chorismate => tryptophan (module M00023, partly present)]
1) Chorismate <=> Anthranilate. Chorismate + Ammonia <=> Anthranilate + Pyruvate + H2O (R00985, EC 4.1.3.27). Catalysed by anthranilate synthase component I: CVT27_06880. Alternatively: Chorismate + L-Glutamine <=> Anthranilate + Pyruvate + L-Glutamate (R00986, EC 4.1.3.27). Catalysed by anthranilate synthase component I: CVT27_06880.
2) Anthranilate <=> N-(5-Phospho-D-ribosyl)anthranilate. N-(5-Phospho-D-ribosyl)anthranilate + Diphosphate <=> Anthranilate + 5-Phospho-alpha-D-ribose 1-diphosphate (R01073, EC 2.4.2.18). Catalysed by anthranilate phosphoribosyltransferase: trpD (CVT27_07405).
3) N-(5-Phospho-D-ribosyl)anthranilate <=> 1-(2-Carboxyphenylamino)-1-deoxy-D-ribulose 5-phosphate (R03509, EC 5.3.1.24). Catalysed by phosphoribosyl isomerase A: CVT27_06920.
4) 1-(2-Carboxyphenylamino)-1-deoxy-D-ribulose 5-phosphate <=> Indoleglycerol phosphate. 1-(2-Carboxyphenylamino)-1-deoxy-D-ribulose 5-phosphate <=> Indoleglycerol phosphate + CO2 + H2O (R03508, EC 4.1.1.48). Catalysed by indole-3-glycerol phosphate synthase: CVT27_06860.
5) Indoleglycerol phosphate <=> L-Tryptophan. L-Serine + Indoleglycerol phosphate <=> L-Tryptophan + D-Glyceraldehyde 3-phosphate + H2O (R02722, EC 4.2.1.20). Catalysed by tryptophan synthase alpha chain: CVT27_06845; tryptophan synthase beta chain: trpB (CVT27_06850).

[Pantothenate biosynthesis, valine/L-aspartate => pantothenate (module M00119, partly present)]
1) L-Valine <=> 3-Methyl-2-oxobutanoic acid. Reaction R01214 (CVT27_04275, CVT27_24955), as in step 5 of module M00019.
2) 3-Methyl-2-oxobutanoic acid <=> 2-Dehydropantoate. 5,10-Methylenetetrahydrofolate + 3-Methyl-2-oxobutanoic acid + H2O <=> Tetrahydrofolate + 2-Dehydropantoate (R01226, EC 2.1.2.11). Catalysed by 3-methyl-2-oxobutanoate hydroxymethyltransferase: panB (CVT27_07965).
3) 2-Dehydropantoate <=> (R)-Pantoate. Reaction R02472. No gene is listed for this step.
4) New starting compound: L-Aspartate <=> beta-Alanine. L-Aspartate <=> beta-Alanine + CO2 (R00489, EC 4.1.1.11, 4.1.1.15). Catalysed by aspartate 1-decarboxylase: CVT27_30850, CVT27_31235; glutamate decarboxylase: CVT27_14060.
5) (R)-Pantoate + beta-Alanine <=> Pantothenate. ATP + (R)-Pantoate + beta-Alanine <=> AMP + Diphosphate + Pantothenate (R02473, EC 6.3.2.1). Catalysed by pantoate--beta-alanine ligase: CVT27_13895.

[Trehalose biosynthesis, D-glucose-1P => trehalose (module M00565, partly present)]
1) D-Glucose 1-phosphate <=> ADP-glucose. Reaction R00948. No gene is listed for this step.
2) ADP-glucose <=> Amylose. Reaction R02421. No gene is listed for this step.
3) Amylose <=> Starch (R02110, EC 2.4.1.18). Catalysed by 1,4-alpha-glucan branching enzyme: CVT27_24275.
4) Starch <=> Maltodextrin. Starch + n H2O <=> (n+1) Maltodextrin (R11261, EC 3.2.1.68). Catalysed by isoamylase: glgX (CVT27_24350), glgX (CVT27_27680).
5) Maltodextrin <=> 1-alpha-D-[(1->4)-alpha-D-Glucosyl](n-1)-alpha-D-glucopyranoside (R01824, EC 5.4.99.15). Catalysed by (1->4)-alpha-D-glucan 1-alpha-D-glucosylmutase: treY (CVT27_27675).
6) 1-alpha-D-[(1->4)-alpha-D-Glucosyl](n-1)-alpha-D-glucopyranoside <=> alpha,alpha-Trehalose. 1-alpha-D-[(1->4)-alpha-D-Glucosyl](n-1)-alpha-D-glucopyranoside + H2O <=> alpha,alpha-Trehalose + Maltodextrin (R11256, EC 3.2.1.141). Catalysed by maltooligosyltrehalose trehalohydrolase: treZ (CVT27_27640).

[Phenylalanine biosynthesis, chorismate => phenylpyruvate => phenylalanine (module M00024, partly present)]
1) Chorismate <=> Prephenate (R01715, EC 5.4.99.5). Catalysed by chorismate mutase: CVT27_06665; chorismate mutase: CVT27_21180; chorismate mutase: aroH (CVT27_05450).
2) Prephenate <=> Phenylpyruvate. Prephenate <=> Phenylpyruvate + H2O + CO2 (R01373, EC 4.2.1.51). Catalysed by prephenate dehydratase: CVT27_16680.
3) Phenylpyruvate <=> L-Phenylalanine. L-Phenylalanine + 2-Oxoglutarate <=> Phenylpyruvate + L-Glutamate (R00694, EC 2.6.1.1, 2.6.1.9). Catalysed by aspartate aminotransferase: CVT27_01150, CVT27_20535; histidinol-phosphate aminotransferase: CVT27_06000, CVT27_06935, hisC.

[Ergothioneine biosynthesis, bacteria, histidine => ergothioneine (module M01062, partly present)]
1) L-Glutamate + L-Cysteine => gamma-L-Glutamyl-L-cysteine. ATP + L-Glutamate + L-Cysteine <=> ADP + Orthophosphate + gamma-L-Glutamyl-L-cysteine (R00894, EC 6.3.2.2). Catalysed by glutamate---cysteine ligase: egtA (CVT27_31305).
2) New starting compound: L-Histidine => Hercynine. L-Histidine + 3 S-Adenosyl-L-methionine + H+ <=> Hercynine + 3 S-Adenosyl-L-homocysteine (R01169, EC 2.1.1.44). Catalysed by L-histidine Nalpha-methyltransferase: egtD (CVT27_31290).
3) gamma-L-Glutamyl-L-cysteine + Hercynine => gamma-L-Glutamyl-S-(hercyn-2-yl)-L-cysteine S-oxide. Hercynine + gamma-L-Glutamyl-L-cysteine + Oxygen <=> gamma-L-Glutamyl-S-(hercyn-2-yl)-L-cysteine S-oxide + H2O (R11013, EC 1.14.99.50). Catalysed by gamma-glutamyl hercynylcysteine S-oxide synthase: CVT27_31300.
4) gamma-L-Glutamyl-S-(hercyn-2-yl)-L-cysteine S-oxide => S-(Hercyn-2-yl)-L-cysteine S-oxide. gamma-L-Glutamyl-S-(hercyn-2-yl)-L-cysteine S-oxide + H2O <=> S-(Hercyn-2-yl)-L-cysteine S-oxide + L-Glutamate (R11021, EC 3.5.1.118). Catalysed by gamma-glutamyl hercynylcysteine S-oxide hydrolase: egtC (CVT27_31295).
5) S-(Hercyn-2-yl)-L-cysteine S-oxide => Ergothioneine. Reaction R11023. No gene is listed for this step.

[dTDP-L-olivose biosynthesis (module M00801, partly present)]
1) dTDP-4-oxo-6-deoxy-D-glucose <=> dTDP-3,4-dioxo-2,6-dideoxy-D-glucose. dTDP-4-oxo-6-deoxy-D-glucose <=> dTDP-3,4-dioxo-2,6-dideoxy-D-glucose + H2O (R05518, EC 4.2.1.159). Catalysed by dTDP-4-dehydro-6-deoxy-alpha-D-glucopyranose 2,3-dehydratase: CVT27_24440.
2) dTDP-3,4-dioxo-2,6-dideoxy-D-glucose <=> dTDP-4-oxo-2,6-dideoxy-D-glucose. dTDP-3,4-dioxo-2,6-dideoxy-D-glucose + NADPH + H+ <=> dTDP-4-oxo-2,6-dideoxy-D-glucose + NADP+ (R05526, EC 1.1.1.384). Catalysed by dTDP-3,4-didehydro-2,6-dideoxy-alpha-D-glucose 3-reductase: CVT27_24495.
3) dTDP-4-oxo-2,6-dideoxy-D-glucose <=> dTDP-4-oxo-2,6-dideoxy-L-mannose. Reaction R08597. No gene is listed for this step.
4) dTDP-4-oxo-2,6-dideoxy-L-mannose <=> dTDP-L-olivose. Reaction R06434. No gene is listed for this step.

[dTDP-L-Rha biosynthesis, Glc-1P => dTDP-L-Rha (module M00793, partly present)]
1) D-Glucose 1-phosphate <=> dTDP-glucose. dTTP + D-Glucose 1-phosphate <=> Diphosphate + dTDP-glucose (R02328, EC 2.7.7.24). Catalysed by glucose-1-phosphate thymidylyltransferase: CVT27_24450.
2) dTDP-glucose <=> dTDP-4-oxo-6-deoxy-D-glucose. dTDP-glucose <=> dTDP-4-oxo-6-deoxy-D-glucose + H2O (R06513, EC 4.2.1.46). Catalysed by dTDP-glucose 4,6-dehydratase: CVT27_12960, rfbB (CVT27_24445).
3) dTDP-4-oxo-6-deoxy-D-glucose <=> dTDP-4-dehydro-beta-L-rhamnose. Reaction R06514. No gene is listed for this step.
4) dTDP-4-dehydro-beta-L-rhamnose <=> dTDP-L-rhamnose. Reaction R02777. No gene is listed for this step.

[Zeaxanthin biosynthesis, lycopene => beta-carotene => zeaxanthin (module M01045, partly present)]
1) Lycopene <=> gamma-Carotene (R05341, EC 5.5.1.19). Catalysed by lycopene beta-cyclase: CVT27_32530.
2) gamma-Carotene <=> beta-Carotene (R03824, EC 5.5.1.19). Catalysed by lycopene beta-cyclase: CVT27_32530.
3) beta-Carotene <=> beta-Cryptoxanthin. Reaction R07558. No gene is listed for this step.
4) beta-Cryptoxanthin <=> Zeaxanthin. Reaction R07559. No gene is listed for this step.
